868 (emmaatlls/git_repository_emma): Fructose and mannose metabolism
Organism: an organism or community that the file does not name
8 reactions and 7 genes.
The model file names no subsystems; reactions are grouped by the subsystem or pathway that their identifiers have in BiGG, VMH, KEGG or MetaCyc, so a group may be only a fragment of its pathway.

reaction | equation | compartment | EC | gene rule | PMID
A6PAG | ATP + D-Galactose => ADP + D-Galactose 6-phosphate + H+ | cytosol | - | - | -
A6PAG2 | ATP + Beta D-Galactose => ADP + D-Galactose 6-phosphate + H+ | cytosol | - | - | -
CD6P | CTP + D-Fructose 6-phosphate => CDP + D-Fructose 1,6-bisphosphate + H+ | cytosol | - | NCJNGA_05071 | -
FBA2: D Fructose 1 phosphate D glyceraldehyde 3 phosphate lyase | D-Fructose 1-phosphate <=> Dihydroxyacetone phosphate + D-Glyceraldehyde | cytosol | 4.1.2.13 | NCJNGA_01402 | -
ID6P | D-Fructose 6-phosphate + ITP => D-Fructose 1,6-bisphosphate + H+ + IDP | cytosol | - | NCJNGA_05071 | -
MAN1PT: Mannose 1 phosphate guanylyltransferase | GTP + H+ + D-Mannose 1-phosphate => GDP-D-mannose + Diphosphate | cytosol | 2.7.7.13 | NCJNGA_00183 or NCJNGA_01890 or NCJNGA_02047 or NCJNGA_02054 | -
SBTD_D2: D sorbitol dehydrogenase  D fructose producing | NAD+ + D-Sorbitol => D-Fructose + H+ + NADH | cytosol | 1.1.1.14, 1.1.1.15 | NCJNGA_03197 | -
r0191: UTP:D-fructose-6-phosphate 1-phosphotransferase EC:2.7.1.11 | D-Fructose 6-phosphate + UTP => D-Fructose 1,6-bisphosphate + H+ + UDP | cytosol | - | NCJNGA_05071 | -